Reactions with no subsystem in Aggregatibacter aphrophilus (strain NJ8700) (part 2 of 4)
Subsystem of Path2Models BMID000000140465, a genome-scale metabolic model of Aggregatibacter aphrophilus (strain NJ8700). It holds 647 reactions and 383 genes.

reaction | equation | compartment | EC | gene rule | PMID
MNXR19759_i | beta-D-fructofuranose + beta-D-glucose 6-phosphate(2-) <-> sucrose 6(F)-phosphate(2-) + H2O | intracellular | 3.2.1.26 | MetaCyc_GHVL_949_MONOMER | -
MNXR22116_i | H2O + XXLG xyloglucan oligosaccharide <-> beta-D-galactose + XXXG xyloglucan oligosaccharide | intracellular | 3.2.1.23 | MetaCyc_GHVL_937_MONOMER or MetaCyc_GHVL_1206_MONOMER | -
RXN-14014 | (S)-2,3,4,5-tetrahydrodipicolinate(2-) + NADP(+) + H2O <-> (4S)-4-hydroxy-2,3,4,5-tetrahydro-(2S)-dipicolinate + NADPH + H(+) | intracellular | - | MetaCyc_GHVL_673_MONOMER | -
MNXR21506_i | H(+) + a 3-oxo-glutaryl-[acp] methyl ester + NADPH <-> a 3R-hydroxyglutaryl-[acp] methyl ester + NADP(+) | intracellular | 1.1.1.100 | - | -
MNXR21507_i | a 3R-hydroxyglutaryl-[acp] methyl ester <-> an enoylglutaryl-[acp] methyl ester + H2O | intracellular | 4.2.1.59 | - | -
MNXR21508_i | H(+) + an enoylglutaryl-[acp] methyl ester + NADPH <-> a glutaryl-[acp] methyl ester + NADP(+) | intracellular | 1.3.1.10 | MetaCyc_GHVL_372_MONOMER | -
MNXR37413_i | a 3-oxo-pimelyl-[acp] methyl ester + CO(2) + holo-[acyl-carrier protein] <-> a glutaryl-[acp] methyl ester + a malonyl-[acp] | intracellular | 2.3.1.41 | - | -
MNXR64023_i | a cis,cis-delta7,19-C38:2-[acp] + a malonyl-[acp] <-> a cis,cis-delta9,21-3-oxo-C40:2-[acp] + CO(2) + holo-[acyl-carrier protein] | intracellular | 2.3.1.179 | MetaCyc_GHVL_1231_MONOMER | -
MNXR38095_i | UDP-N-acetyl-alpha-D-glucosamine(2-) + an (3R)-3-hydroxymyristoyl-[acp] <-> UDP-3-O-[(3R)-3-hydroxytetradecanoyl]-N-acetyl-alpha-D-glucosamine + holo-[acyl-carrier protein] | intracellular | 2.3.1.129 | - | -
MNXR64055_i | a cis,cis-delta17,35-C54:2-[acp] + a malonyl-[acp] <-> a cis,cis-delta19,37-3-oxo-C56:2-[acp] + CO(2) + holo-[acyl-carrier protein] | intracellular | 2.3.1.179 | MetaCyc_GHVL_1231_MONOMER | -
MNXR64087_i | a cis,cis-delta17,29-C48:2-[acp] + a malonyl-[acp] <-> a cis,cis-delta19,31-3-oxo-C50:2-[acp] + CO(2) + holo-[acyl-carrier protein] | intracellular | 2.3.1.179 | MetaCyc_GHVL_1231_MONOMER | -
MNXR64060_i | a cis,cis-delta13,25-C44:2-[acp] + a malonyl-[acp] <-> a cis,cis-delta15,27-3-oxo-C46:2-[acp] + CO(2) + holo-[acyl-carrier protein] | intracellular | 2.3.1.179 | MetaCyc_GHVL_1231_MONOMER | -
MNXR64046_i | a cis,cis-delta11,23-C42:2-[acp] + a malonyl-[acp] <-> a cis,cis-delta13,25-3-oxo-C44:2-[acp] + CO(2) + holo-[acyl-carrier protein] | intracellular | 2.3.1.179 | MetaCyc_GHVL_1231_MONOMER | -
MNXR64030_i | a cis,cis-delta3,15-C34:2-[acp] + a malonyl-[acp] <-> a cis,cis-delta5,17-3-oxo-C36:2-[acp] + CO(2) + holo-[acyl-carrier protein] | intracellular | 2.3.1.179 | MetaCyc_GHVL_1231_MONOMER | -
MNXR64090_i | a cis,cis-delta15,33-C52:2-[acp] + a malonyl-[acp] <-> a cis,cis-delta17,35-3-oxo-C54:2-[acp] + CO(2) + holo-[acyl-carrier protein] | intracellular | 2.3.1.179 | MetaCyc_GHVL_1231_MONOMER | -
MNXR64081_i | a cis,cis-delta3,21-C40:2-[acp] + a malonyl-[acp] <-> a cis,cis-delta5,23-3-oxo-C42:2-[acp] + CO(2) + holo-[acyl-carrier protein] | intracellular | 2.3.1.179 | MetaCyc_GHVL_1231_MONOMER | -
MNXR64070_i | a cis,cis-delta11,23-3-oxo-C42:2-[acp] + CO(2) + holo-[acyl-carrier protein] <-> a cis,cis-delta9,21-C40:2-[acp] + a malonyl-[acp] | intracellular | 2.3.1.179 | MetaCyc_GHVL_1231_MONOMER | -
MNXR64016_i | a cis,cis-delta13,31-C50:2-[acp] + a malonyl-[acp] <-> a cis,cis-delta15,33-3-oxo-C52:2-[acp] + CO(2) + holo-[acyl-carrier protein] | intracellular | 2.3.1.179 | MetaCyc_GHVL_1231_MONOMER | -
MNXR64069_i | a cis,cis-delta7,25-C44:2-[acp] + a malonyl-[acp] <-> a cis,cis-delta9,27-3-oxo-C46:2-[acp] + CO(2) + holo-[acyl-carrier protein] | intracellular | 2.3.1.179 | MetaCyc_GHVL_1231_MONOMER | -
MNXR64082_i | a cis,cis-delta11,29-3-oxo-C48:2-[acp] + CO(2) + holo-[acyl-carrier protein] <-> a cis,cis-delta9,27-C46:2-[acp] + a malonyl-[acp] | intracellular | 2.3.1.179 | MetaCyc_GHVL_1231_MONOMER | -
MNXR64071_i | a malonyl-[acp] + a cis,cis-delta19-37-C56:2-[acp] <-> a cis,cis-delta21,39-3-oxo-C58:2-[acp] + CO(2) + holo-[acyl-carrier protein] | intracellular | 2.3.1.179 | MetaCyc_GHVL_1231_MONOMER | -
MNXR64088_i | a cis,cis-delta5,17-C36:2-[acp] + a malonyl-[acp] <-> a cis,cis-delta7,19-3-oxo-C38:2-[acp] + CO(2) + holo-[acyl-carrier protein] | intracellular | 2.3.1.179 | MetaCyc_GHVL_1231_MONOMER | -
MNXR64048_i | a cis,cis-delta5,23-C42:2-[acp] + a malonyl-[acp] <-> a cis,cis-delta7,25-3-oxo-C44:2-[acp] + CO(2) + holo-[acyl-carrier protein] | intracellular | 2.3.1.179 | MetaCyc_GHVL_1231_MONOMER | -
MNXR64076_i | a cis,cis-delta15,27-C46:2-[acp] + a malonyl-[acp] <-> a cis,cis-delta17,29-3-oxo-C48:2-[acp] + CO(2) + holo-[acyl-carrier protein] | intracellular | 2.3.1.179 | MetaCyc_GHVL_1231_MONOMER | -
MNXR64010_i | a cis,cis-delta11,29-C48:2-[acp] + a malonyl-[acp] <-> a cis,cis-delta13,31-3-oxo-C50:2-[acp] + CO(2) + holo-[acyl-carrier protein] | intracellular | 2.3.1.179 | MetaCyc_GHVL_1231_MONOMER | -
MNXR38093_i | H(+) + UDP-2,3-bis(3-hydroxytetradecanoyl)-D-glucosamine(2-) + holo-[acyl-carrier protein] <-> UDP-3-O-[(3R)-3-hydroxytetradecanoyl]-D-glucosamine(1-) + an (3R)-3-hydroxymyristoyl-[acp] | intracellular | 2.3.1.191 | MetaCyc_GHVL_1512_MONOMER | -
MNXR23879_i | H2O + a trans tetradec-2-enoyl-[acp] <-> an (3R)-3-hydroxymyristoyl-[acp] | intracellular | 4.2.1.59 | - | -
MNXR47463_i | CO(2) + an acetoacetyl-[acp] + holo-[acyl-carrier protein] <-> acetyl-[acyl-carrier protein] + a malonyl-[acp] | intracellular | 2.3.1.41 | MetaCyc_GHVL_1231_MONOMER or MetaCyc_GHVL_1468_MONOMER or MetaCyc_GHVL_1675_MONOMER or MetaCyc_GHVL_1678_MONOMER or MetaCyc_GHVL_1697_MONOMER or MetaCyc_GHVL_1703_MONOMER | -
MNXR61508_i | CO(2) + a 3-oxoacyl-[acp] + holo-[acyl-carrier protein] <-> a malonyl-[acp] + acyl-[acyl-carrier protein] | intracellular | 2.3.1.41 | MetaCyc_GHVL_1678_MONOMER or MetaCyc_GHVL_1703_MONOMER | -
MNXR64038_i | a cis-docos-3-enoyl-[acp] + a malonyl-[acp] <-> a cis-delta5-3-oxo-C24:1-[acp] + CO(2) + holo-[acyl-carrier protein] | intracellular | 2.3.1.41 | - | -
MNXR64047_i | a cis-delta13-C32:1-[acp] + a malonyl-[acp] <-> a cis-delta15-3-oxo-C34:1-[acp] + CO(2) + holo-[acyl-carrier protein] | intracellular | 2.3.1.41 | - | -
MNXR64034_i | a cis-delta11-C30:1-[acp] + a malonyl-[acp] <-> a cis-delta13-3-oxo-C32:1-[acp] + CO(2) + holo-[acyl-carrier protein] | intracellular | 2.3.1.41 | - | -
MNXR37885_i | CO(2) + a 3-oxo-palmitoyl-[acp] + holo-[acyl-carrier protein] <-> a myristoyl-[acp] + a malonyl-[acp] | intracellular | 2.3.1.41 | - | -
MNXR23953_i | H(+) + NADH(2-) + a trans tetradec-2-enoyl-[acp] <-> a myristoyl-[acp] + NAD(+) | intracellular | 1.3.1.9 | - | -
MNXR63797_i | H(+) + a myristoyl-[acp] + malonyl-CoA <-> CoA + CO(2) + a 3-oxo-palmitoyl-[acp] | intracellular | 2.3.1.41 | MetaCyc_GHVL_1678_MONOMER or MetaCyc_GHVL_1703_MONOMER | -
MNXR63219_i | H(+) + a 2(R)-hydroperoxy fatty acid <-> CO(2) + H2O + fatty aldehyde | intracellular | - | - | -
MNXR731_i: R03758 | 2 H(+) + L-2-amino-3-oxobutanoate <-> ammonioacetone + CO(2) | intracellular | 1.1.1.103 | - | -
MNXR62608_i | CO(2) + phosphoenolpyruvate + IDP <-> ITP(3-) + oxaloacetate | intracellular | 4.1.1.32 | MetaCyc_GHVL_873_MONOMER or MetaCyc_GHVL_1567_MONOMER | -
MNXR52452_i | a menaquinol + oxaloacetate <-> a menaquinone + (S)-malate | intracellular | 1.1.5.4 | - | -
MNXR62553_i | H2O + dinitrogen oxide + a menaquinone <-> 2 nitric oxide + a menaquinol | intracellular | 1.7.5.2 | MetaCyc_GHVL_1438_MONOMER | -
MNXR63934_i | protoporphyrinogen(2-) + 3 a menaquinone <-> 3 a menaquinol + Protoporphyrin | intracellular | 1.3.5.3 | MetaCyc_GHVL_1713_MONOMER | -
MNXR52426_i | 2 H(+) + nitrite + H2O + a menaquinone <-> 2 H(+) + nitrate + a menaquinol | intracellular | 1.7.5.1 | MetaCyc_GHVL_1978_MONOMER | -
MNXR52112_i | succinate(2-) + a menaquinone <-> a menaquinol + fumarate(2-) | intracellular | 1.3.5.4 | MetaCyc_GHVL_1264_MONOMER or MetaCyc_GHVL_1265_MONOMER or MetaCyc_GHVL_1266_MONOMER or MetaCyc_GHVL_1267_MONOMER | -
MNXR63898_i | 2 H(+) + H2 + a menaquinone <-> 2 H(+) + a menaquinol | intracellular | 1.12.99.6 | MetaCyc_GHVL_792_MONOMER or MetaCyc_GHVL_793_MONOMER or MetaCyc_GHVL_794_MONOMER or MetaCyc_GHVL_795_MONOMER or MetaCyc_GHVL_1125_MONOMER | -
MNXR52433_i | H2O + trimethylamine + a menaquinone <-> H(+) + a menaquinol + trimethylamine N-oxide | intracellular | 1.7.2.3 | MetaCyc_GHVL_830_MONOMER or MetaCyc_GHVL_835_MONOMER | -
MNXR7315_i: NADH:trimethylamine-N-oxide oxidoreductase | H2O + trimethylamine + NAD(+) <-> 2 H(+) + NADH(2-) + trimethylamine N-oxide | intracellular | 1.6.6.9, 1.7.2.3 | MetaCyc_GHVL_830_MONOMER or MetaCyc_GHVL_835_MONOMER | -
MNXR22348_i | NADH(2-) + H2O <-> (6S)-6beta-hydroxy-1,4,5,6-tetrahydronicotinamide adenine dinucleotide | intracellular | - | - | -
MNXR37199_i | H(+) + NADH(2-) + 2D-2,3,5/4,6-pentahydroxycyclohexanone <-> myo-inositol + NAD(+) | intracellular | 1.1.1.18 | MetaCyc_GHVL_1287_MONOMER | -
MNXR62331_i | H(+) + NADH(2-) + bicarbonate + propanoyl-CoA <-> CoA + H2O + NAD(+) + (S)-methylmalonate semialdehyde | intracellular | 1.2.1.27 | - | -
RXN-14056 | (R)-methylmalonate-semialdehyde <-> (S)-methylmalonate semialdehyde | intracellular | - | - | -
MNXR22914_i | H(+) + NADH(2-) + 3-methylthiopropanal <-> 3-methylthiopropanol + NAD(+) | intracellular | 1.1.1.1 | MetaCyc_GHVL_1277_MONOMER | -
MNXR8926_i: Secondary_alcohol:NAD+ oxidoreductase | H(+) + NADH(2-) + ketone <-> a secondary alcohol + NAD(+) | intracellular | 1.1.1.1, 1.1.1.- | MetaCyc_GHVL_1277_MONOMER | -
MNXR21100_i | H(+) + NADH(2-) + 3-methoxy-4-hydroxyphenylglycolaldehyde <-> 3-methoxy-4-hydroxyphenylglycol + NAD(+) | intracellular | 1.1.1.1 | MetaCyc_GHVL_1277_MONOMER | -
RXN66-478 | phytol + NAD(+) <-> phytenal: C20H38O + NADH(2-) + H(+) | intracellular | - | MetaCyc_GHVL_1277_MONOMER | -
MNXR22349_i | NADH(2-) + H2O <-> (6R)-6beta-hydroxy-1,4,5,6-tetrahydronicotinamide adenine dinucleotide | intracellular | - | - | -
MNXR16261_i: 3-Methylbutanol:NAD(P) oxidoreductase | H(+) + NADH(2-) + 3-methylbutanal <-> isoamylol + NAD(+) | intracellular | 1.1.1.1, 1.1.1.265 | MetaCyc_GHVL_1277_MONOMER | -
MNXR22689_i | H(+) + NADH(2-) + 3-indoleglycolaldehyde <-> NAD(+) + indole-3-glycol | intracellular | 1.1.1.1 | MetaCyc_GHVL_1277_MONOMER | -
MNXR22908_i | H(+) + NADH(2-) + 2-methylbutanal <-> 2-methylbutan-1-ol + NAD(+) | intracellular | 1.1.1.1 | MetaCyc_GHVL_1277_MONOMER | -
MNXR61625_i | CoA + 2-oxoglutarate + NAD(+) <-> NADH(2-) + CO(2) + succinyl-CoA | intracellular | - | MetaCyc_GHVL_427_MONOMER | -
MNXR64187_i | ADP + phosphate + succinyl-CoA <-> CoA + succinate(2-) + ATP | intracellular | 6.2.1.5 | MetaCyc_GHVL_430_MONOMER or MetaCyc_GHVL_431_MONOMER | -
MNXR15065_i: R02508 | H(+) + succinate(2-) + cystathionine <-> L-cysteine zwitterion + O-succinyl-L-homoserinate(1-) | intracellular | 2.5.1.48 | NT05HA_1400 | -
MNXR21031_i | (5-hydroxyindol-3-yl)acetaldehyde + L-cysteine zwitterion <-> 5-hydroxyindole thiazolidine carboxylate + H2O | intracellular | - | - | -
MNXR49832_i | L-cysteine zwitterion + a [ThiI sulfur-carrier protein]-L-cysteine <-> a [ThiI sulfur-carrier protein]-S-sulfanylcysteine + L-alanine zwitterion | intracellular | 2.8.1.7 | MetaCyc_GHVL_1167_MONOMER | -
MNXR24016_i | a ThiI sulfur-carrier protein + AMP + a thiocarboxy-adenylated-[ThiS-Protein] <-> a [ThiI sulfur-carrier protein]-S-sulfanylcysteine + a carboxy-adenylated-[ThiS sulfur-carrier protein] | intracellular | - | - | -
MNXR62633_i | H(+) + L-cysteine zwitterion + a sulfur acceptor <-> L-alanine zwitterion + S-sulfanyl-[acceptor] | intracellular | 2.8.1.7 | MetaCyc_GHVL_1167_MONOMER | -
MNXR49860_i | H(+) + S-adenosyl-L-homocysteine + 5'-deoxyadenosine + L-methionine zwitterion + an unsulfurated sulfur acceptor + 2-methylthio-N-6-isopentyl adenosine-37 tRNA <-> 2 S-adenosyl-L-methionine + N-6-isopentyl adenosine-37 tRNA + S-sulfanyl-[acceptor] | intracellular | 2.8.1.- | MetaCyc_GHVL_1334_MONOMER | -
MNXR19359_i: R02961 | H(+) + DNA-6-Methyl-Amino-Purines + S-adenosyl-L-homocysteine <-> DNA-Adenines + S-adenosyl-L-methionine | intracellular | 2.1.1.72 | MetaCyc_GHVL_525_MONOMER | -
MNXR61481_i | H(+) + S-adenosyl-L-homocysteine + a DNA-N4-methylcytosine <-> DNA-Cytosines + S-adenosyl-L-methionine | intracellular | 2.1.1.113 | MetaCyc_GHVL_525_MONOMER | -
MNXR64212_i | H(+) + S-adenosyl-L-homocysteine + a tRNA containing 5-methyluridine54 <-> S-adenosyl-L-methionine + a tRNA uridine54 | intracellular | 2.1.1.35 | MetaCyc_GHVL_1842_MONOMER | -
MNXR19339_i | S-adenosyl-L-homocysteine + a protein c-terminal s-farnesyl-l-cysteine methyl ester <-> S-adenosyl-L-methionine + a protein c-terminal S-farnesyl-L-cysteine | intracellular | 2.1.1.100 | MetaCyc_GHVL_14_MONOMER | -
MNXR62389_i | S-adenosyl-L-homocysteine + malonyl-CoA methyl ester <-> S-adenosyl-L-methionine + malonyl-CoA | intracellular | 2.1.1.197 | - | -
MNXR63793_i | H(+) + a hexanoyl-[acp] + malonyl-CoA <-> CoA + CO(2) + a 3-oxo-octanoyl-[acp] | intracellular | 2.3.1.41 | MetaCyc_GHVL_1678_MONOMER or MetaCyc_GHVL_1703_MONOMER | -
MNXR37881_i | CO(2) + a 3-oxo-octanoyl-[acp] + holo-[acyl-carrier protein] <-> a malonyl-[acp] + a hexanoyl-[acp] | intracellular | 2.3.1.41 | - | -
MNXR64045_i | a cis-delta5-C24:1-[acp] + a malonyl-[acp] <-> a cis-delta7-3-oxo-C26:1-[acp] + CO(2) + holo-[acyl-carrier protein] | intracellular | 2.3.1.41 | - | -
MNXR64020_i | a cis-delta11-3-oxo-C30:1-[acp] + CO(2) + holo-[acyl-carrier protein] <-> a cis-delta9-C28:1-[acp] + a malonyl-[acp] | intracellular | 2.3.1.41 | - | -
MNXR64009_i | a cis-delta17-C36:1-[acp] + a malonyl-[acp] <-> a cis-delta19-3-oxo-C38:1-[acp] + CO(2) + holo-[acyl-carrier protein] | intracellular | 2.3.1.41 | - | -
MNXR37315_i | a 3-oxo-cis-Δ7-tetradecenoyl-[acp] + CO(2) + holo-[acyl-carrier protein] <-> a cis-Δ5-dodecenoyl-[acp] + a malonyl-[acp] | intracellular | 2.3.1.41 | MetaCyc_GHVL_1678_MONOMER or MetaCyc_GHVL_1703_MONOMER | -
MNXR24132_i | H(+) + a trans-Δ3-cis-Δ5-dodecenoyl-[acp] + NADPH <-> a cis-Δ5-dodecenoyl-[acp] + NADP(+) | intracellular | 1.3.1.10 | MetaCyc_GHVL_372_MONOMER | -
MNXR21510_i | H(+) + a 3-oxo-pimelyl-[acp] methyl ester + NADPH <-> a 3R-hydroxypimelyl-[acp] methyl ester + NADP(+) | intracellular | 1.1.1.100 | - | -
MNXR21511_i | a 3R-hydroxypimelyl-[acp] methyl ester <-> an enoylpimelyl-[acp] methyl ester + H2O | intracellular | 4.2.1.59 | - | -
MNXR21512_i | H(+) + an enoylpimelyl-[acp] methyl ester + NADPH <-> a pimelyl-[acp] methyl ester + NADP(+) | intracellular | 1.3.1.10 | MetaCyc_GHVL_372_MONOMER | -
MNXR21513_i | H(+) + a pimelyl-[acp] + methanol <-> a pimelyl-[acp] methyl ester + H2O | intracellular | 3.1.1.85 | - | -
MNXR56780_i: hydrogen:NADP+ oxidoreductase | H(+) + NADPH <-> NADP(+) + H2 | intracellular | 1.12.1.2, 1.12.1.3 | MetaCyc_GHVL_792_MONOMER or MetaCyc_GHVL_793_MONOMER or MetaCyc_GHVL_794_MONOMER or MetaCyc_GHVL_795_MONOMER or MetaCyc_GHVL_1125_MONOMER | -
MNXR59109_i: Reduced ferredoxin:dinitrogen oxidoreductase (ATP-hydrolysing) | H2 <-> 2 H(+) + 2 e(-) | intracellular | 1.18.6.1 | MetaCyc_GHVL_1120_MONOMER or MetaCyc_GHVL_1121_MONOMER or MetaCyc_GHVL_1122_MONOMER or MetaCyc_GHVL_1123_MONOMER or MetaCyc_GHVL_1124_MONOMER or MetaCyc_GHVL_1126_MONOMER or MetaCyc_GHVL_1127_MONOMER or MetaCyc_GHVL_1128_MONOMER | -
MNXR64198_i | thioredoxin <-> thioredoxin disulfide + 2 e(-) | intracellular | - | - | -
MNXR7457_i: 2'-Deoxyribonucleoside diphosphate:oxidized-thioredoxin 2'-oxidoreductase | thioredoxin + ribonucleoside diphosphate <-> thioredoxin disulfide + H2O + 2'-deoxyribonucleoside diphosphate | intracellular | 1.17.4.1 | MetaCyc_GHVL_676_MONOMER or MetaCyc_GHVL_678_MONOMER or MetaCyc_GHVL_807_MONOMER or MetaCyc_GHVL_808_MONOMER | -
MNXR57497_i: hydrogen:NAD+, ferredoxin oxidoreductase | 5 H(+) + NADH(2-) + 2 reduced ferredoxin <-> 2 oxidized ferredoxin + NAD(+) + 2 H2 | intracellular | 1.12.1.4 | MetaCyc_GHVL_792_MONOMER or MetaCyc_GHVL_793_MONOMER or MetaCyc_GHVL_794_MONOMER or MetaCyc_GHVL_795_MONOMER or MetaCyc_GHVL_1125_MONOMER | -
MNXR57132_i | H(+) + CO(2) + reduced ferredoxin <-> oxidized ferredoxin + H2O + carbon monoxide | intracellular | 1.2.7.4 | - | -
MNXR61853_i | CoA + a [methyl-Co(III) corrinoid Fe-S protein] + carbon monoxide <-> acetyl-CoA(4-) + a [Co(I) corrinoid Fe-S protein] | intracellular | 2.3.1.169 | - | -
MNXR20546_i | 5-methyltetrahydrofolate(2-) + a [Co(I) corrinoid Fe-S protein] <-> (6S)-5,6,7,8-tetrahydrofolate + a [methyl-Co(III) corrinoid Fe-S protein] | intracellular | 2.1.1.258 | - | -
MNXR18591_i: R09093 | (6R)-5,10-methylenetetrahydrofolate + H2O <-> formaldehyde + (6S)-5,6,7,8-tetrahydrofolate | intracellular | - | - | -
MNXR62026_i | (6S)-5,6,7,8-tetrahydrofolate + N-formylmethionyl-tRNA(fMet) <-> 10-formyltetrahydrofolate(2-) + L-methionyl-tRNA(fMet) | intracellular | 2.1.2.9 | MetaCyc_GHVL_2100_MONOMER | -
MNXR22522_i | 2 H2O + acetyl-CoA(4-) <-> 5 H(+) + CoA + glyoxylate | intracellular | - | - | -
MNXR62931_i | H(+) + 2-iminoacetate + H2O <-> NH4(+) + glyoxylate | intracellular | 1.4.3.19 | - | -
MNXR61471_i | 7 H(+) + nitrite + 6 a reduced c-type cytochrome <-> NH4(+) + 2 H2O + 6 ferricytochrome c | intracellular | 1.7.2.2 | MetaCyc_GHVL_41_MONOMER | -
MNXR62050_i | H2O + 2 ferricytochrome c + dinitrogen oxide <-> 2 H(+) + 2 a reduced c-type cytochrome + 2 nitric oxide | intracellular | 1.7.2.5 | MetaCyc_GHVL_1438_MONOMER | -
MNXR61999_i | (S)-lactate + 2 ferricytochrome c <-> 2 a reduced c-type cytochrome + pyruvate | intracellular | 1.1.2.3 | MetaCyc_GHVL_1987_MONOMER | -
MNXR62554_i | H2O + 2 ferricytochrome c + dinitrogen <-> 2 H(+) + 2 a reduced c-type cytochrome + dinitrogen oxide | intracellular | 1.7.2.4 | - | -
MNXR62051_i | H2O + nitric oxide + ferricytochrome c <-> 2 H(+) + nitrite + a reduced c-type cytochrome | intracellular | 1.7.2.1 | - | -
MNXR63083_i | 3 H(+) + a reduced c-type cytochrome + nitric oxide <-> ferricytochrome c + hydroxylamine | intracellular | 1.7.2.- | - | -
MNXR61915_i | 2 H2O + 2 ferricytochrome c <-> 2 a reduced c-type cytochrome + hydrogen peroxide | intracellular | 1.11.1.5 | MetaCyc_GHVL_1025_MONOMER | -
MNXR22557_i | pyruvate + hydroxylamine <-> H2O + pyruvate oxime | intracellular | - | - | -
MNXR24220_i | 7 H(+) + nitrite + 6 a reduced cytochrome c552 <-> 6 an oxidized cytochrome c552 + NH4(+) + 2 H2O | intracellular | 1.7.2.2 | - | -
MNXR21397_i | H(+) + diphosphate(3-) + N-acetylmuramoyl-L-alanyl-D-isoglutaminyl-N-(β-D-asparaginyl)-L-lysyl-D-alanyl-D-alanine-diphosphoundecaprenyl-N-acetylglucosamine + AMP <-> N-acetylmuramoyl-L-alanyl-D-isoglutaminyl-N-(β-D-asparatyl)-L-lysyl-D-alanyl-D-alanine-diphosphoundecaprenyl-N-acetylglucosamine + NH4(+) + ATP | intracellular | 6.3.1.- | MetaCyc_GHVL_2117_MONOMER | -
MNXR37222_i | 4 H(+) + H2O + 4 porphobilinogen(1-) <-> 4 H(+) + 4 NH4(+) + hydroxymethylbilane | intracellular | 2.5.1.61 | MetaCyc_GHVL_1561_MONOMER | -
MNXR32575_i | H2O + uroporphyrinogen III(8-) <-> hydroxymethylbilane | intracellular | 4.2.1.75 | MetaCyc_GHVL_1560_MONOMER | -
MNXR24109_i | H2O + [tRNAArg2]-adenosine34 <-> NH4(+) + [tRNAArg2]-inosine34 | intracellular | 3.5.4.- | MetaCyc_GHVL_85_MONOMER | -
MNXR24226_i | H(+) + NH4(+) <-> NH4(+) | intracellular | - | - | -
MNXR1241_i | H(+) + H2O + sulfoethylcysteine <-> H(+) + NH4(+) + pyruvate + coenzyme M | intracellular | - | - | -
MNXR1067_i: R07641 | 2 H(+) + carbamoyl phosphate(2-) + 2 ADP + phosphate <-> NH4(+) + 2 ATP + bicarbonate | intracellular | 6.3.4.16, 6.3.5.5 | - | -
MNXR6776_i | oxaloacetate + phosphate <-> bicarbonate + phosphoenolpyruvate | intracellular | 4.1.1.31 | MetaCyc_GHVL_873_MONOMER | -
MNXR61852_i | H(+) + ADP + phosphate + malonyl-CoA <-> acetyl-CoA(4-) + ATP + bicarbonate | intracellular | 6.4.1.2 | MetaCyc_GHVL_94_MONOMER or MetaCyc_GHVL_95_MONOMER or MetaCyc_GHVL_350_MONOMER or MetaCyc_GHVL_451_MONOMER or MetaCyc_GHVL_715_MONOMER or MetaCyc_GHVL_1448_MONOMER | -
MNXR61851_i | CoA + acetoacetyl-CoA <-> 2 acetyl-CoA(4-) | intracellular | 2.3.1.9 | - | -
MNXR24111_i | CoA + a [pyruvate dehydrogenase E2 protein] N6-S-acetyldihydrolipoyl-L-lysine <-> a [pyruvate dehydrogenase E2 protein] N6-dihydrolipoyl-L-lysine + acetyl-CoA(4-) | intracellular | 2.3.1.12 | MetaCyc_GHVL_642_MONOMER or MetaCyc_GHVL_643_MONOMER | -
MNXR24110_i | H(+) + NADH(2-) + a [pyruvate dehydrogenase E2 protein] N6-lipoyl-L-lysine <-> a [pyruvate dehydrogenase E2 protein] N6-dihydrolipoyl-L-lysine + NAD(+) | intracellular | 1.8.1.4 | MetaCyc_GHVL_642_MONOMER | -
MNXR21032_i | H(+) + NADH(2-) + (5-hydroxyindol-3-yl)acetaldehyde <-> NAD(+) + 5-hydroxytryptophol | intracellular | 1.1.1.1 | MetaCyc_GHVL_1277_MONOMER | -
MNXR61473_i | H(+) + NADH(2-) + a [lipoyl-carrier protein] N6-lipoyl-L-lysine <-> a [lipoyl-carrier protein] N6-dihydrolipoyl-L-lysine + NAD(+) | intracellular | 1.8.1.4 | MetaCyc_GHVL_644_MONOMER | -
MNXR22917_i | H(+) + NADH(2-) + a [2-oxoglutarate dehydrogenase E2 protein] N6-lipoyl-L-lysine <-> a [2-oxoglutarate dehydrogenase E2 protein] N6-dihydrolipoyl-L-lysine + NAD(+) | intracellular | 1.8.1.4 | MetaCyc_GHVL_427_MONOMER | -
MNXR63852_i | H(+) + a [2-oxoglutarate dehydrogenase E2 protein] N6-dihydrolipoyl-L-lysine + succinyl-CoA <-> CoA + a [2-oxoglutarate dehydrogenase E2 protein] N6-S-succinyldihydrolipoyl-L-lysine | intracellular | 2.3.1.61 | MetaCyc_GHVL_427_MONOMER or MetaCyc_GHVL_428_MONOMER | -
MNXR19607_i | 2 H(+) + a [2-oxoglutarate dehydrogenase E2 protein] N6-lipoyl-L-lysine + 2-oxoglutarate <-> a [2-oxoglutarate dehydrogenase E2 protein] N6-S-succinyldihydrolipoyl-L-lysine + CO(2) | intracellular | 1.2.4.2 | MetaCyc_GHVL_427_MONOMER or MetaCyc_GHVL_1356_MONOMER | -
MNXR61836_i | H(+) + glycine + succinyl-CoA <-> CoA + CO(2) + 5-aminolevulinate | intracellular | 2.3.1.37 | MetaCyc_GHVL_1475_MONOMER | -
MNXR4550_i: pyruvate carboxy-lyase (acetaldehyde-forming) | H(+) + pyruvate <-> CO(2) + acetaldehyde | intracellular | 4.1.1.1, 4.1.1.7, 4.1.1.72, 4.1.1.74, 4.1.1.82 | MetaCyc_GHVL_1356_MONOMER | -
MNXR63891_i | 2-amino-3-hydroxybutanoic acid <-> glycine + acetaldehyde | intracellular | 4.1.2.5 | MetaCyc_GHVL_1290_MONOMER | -
MNXR9077_i: acetyl-CoA:acetoin O-acetyltransferase | H(+) + NADH(2-) + acetyl-CoA(4-) + acetaldehyde <-> CoA + acetoin + NAD(+) | intracellular | 2.3.1.190 | - | -
MNXR55548_i: Dihydrolipoamide:NAD+ oxidoreductase | H(+) + NADH(2-) + lipoamide <-> (R)-dihydrolipoamide + NAD(+) | intracellular | 1.8.1.4 | MetaCyc_GHVL_644_MONOMER | -
MNXR2968_i: L-Histidinol:NAD+ oxidoreductase | 3 H(+) + 2 NADH(2-) + L-histidine zwitterion <-> L-histidinol(1+) + H2O + 2 NAD(+) | intracellular | 1.1.1.23 | MetaCyc_GHVL_1739_MONOMER | -
MNXR8037_i: fluoroacetaldehyde:NAD+ oxidoreductase | H2O + fluoroacetaldehyde + NAD(+) <-> 2 H(+) + NADH(2-) + fluoroacetate | intracellular | 1.2.1.69 | - | -
MNXR9877_i | 2 H(+) + AMP + NMNH <-> NADH(2-) + H2O | intracellular | 3.6.1.18, 3.6.1.22, 3.6.1.9 | MetaCyc_GHVL_1774_MONOMER | -
MNXR56781_i: Hydrogen:NAD+ oxidoreductase | H(+) + NADH(2-) <-> NAD(+) + H2 | intracellular | 1.12.1.2, 1.8.1.15 | MetaCyc_GHVL_792_MONOMER or MetaCyc_GHVL_793_MONOMER or MetaCyc_GHVL_794_MONOMER or MetaCyc_GHVL_795_MONOMER or MetaCyc_GHVL_1125_MONOMER | -
MNXR56779_i: hydrogen:ferredoxin oxidoreductase | 2 H(+) + reduced ferredoxin <-> oxidized ferredoxin + H2 | intracellular | 1.12.7.2, 1.12.99.- | MetaCyc_GHVL_792_MONOMER or MetaCyc_GHVL_793_MONOMER or MetaCyc_GHVL_794_MONOMER or MetaCyc_GHVL_795_MONOMER or MetaCyc_GHVL_1125_MONOMER | -
MNXR62576_i | 2 H(+) + a reduced hydrogenase 3 <-> an oxidized hydrogenase 3 + H2 | intracellular | - | MetaCyc_GHVL_792_MONOMER or MetaCyc_GHVL_793_MONOMER or MetaCyc_GHVL_794_MONOMER or MetaCyc_GHVL_795_MONOMER or MetaCyc_GHVL_1125_MONOMER | -
MNXR22038_i | H(+) + a reduced hydrogenase 3 + CO(2) <-> an oxidized hydrogenase 3 + formate | intracellular | - | MetaCyc_GHVL_1060_MONOMER or MetaCyc_GHVL_1061_MONOMER or MetaCyc_GHVL_1062_MONOMER or MetaCyc_GHVL_1063_MONOMER or MetaCyc_GHVL_1116_MONOMER | -
MNXR7342_i: Formyl-L-methionyl peptide amidohydrolase | H2O + formyl-L-methionyl peptide <-> H(+) + formate + methionyl peptide | intracellular | 3.5.1.88 | MetaCyc_GHVL_2099_MONOMER | -
MNXR2834_i: GTP 7,8-8,9-dihydrolase | H2O + GTP <-> H(+) + formate + 7,8-dihydroneopterin 3'-triphosphate(4-) | intracellular | 3.5.4.16 | MetaCyc_GHVL_882_MONOMER | -
MNXR2552_i: glycinamide ribonucleotide transformylase | H(+) + N(2)-formyl-N(1)-(5-phospho-D-ribosyl)glycinamide(2-) + ADP + phosphate <-> ATP + formate + N(1)-(5-phospho-D-ribosyl)glycinamide(1-) | intracellular | 2.1.2.- | MetaCyc_GHVL_1726_MONOMER or MetaCyc_GHVL_1876_MONOMER | -
MNXR22552_i | NADH(2-) + CO(2) + D-ribulose 5-phosphate(2-) <-> 6-phosphonatooxy-D-gluconate + NAD(+) | intracellular | 1.1.1.- | - | -
MNXR56671_i: acyl-[acyl-carrier-protein]:NAD+ oxidoreductase | H(+) + NADH(2-) + a trans-2-enoyl-[acyl-carrier protein] <-> NAD(+) + acyl-[acyl-carrier protein] | intracellular | 1.3.1.9 | MetaCyc_GHVL_372_MONOMER | -
RXN-13835 | acyl-[acyl-carrier protein] + a reduced flavodoxin + dioxygen <-> a 7-hydroxy-long-chain acyl-[acp]: + an oxidized flavodoxin + H2O | intracellular | - | - | -
RXN-13837 | 7-oxoheptanoyl-[acyl-carrier-protein]: + an oxidized flavodoxin + H2O <-> a pimelyl-[acp] + a reduced flavodoxin + H(+) | intracellular | - | - | -
RXN-13834 | acyl-[acyl-carrier protein] + 2 a reduced flavodoxin + 3 dioxygen <-> a pimelyl-[acp] + an n-alkanal + 2 an oxidized flavodoxin + 3 H2O + H(+) | intracellular | - | - | -
MNXR37414_i | H(+) + a pimelyl-[acp] + L-alanine zwitterion <-> 8-amino-7-oxononanoic acid zwitterion + CO(2) + holo-[acyl-carrier protein] | intracellular | 2.3.1.47 | MetaCyc_GHVL_1475_MONOMER | -
MNXR36837_i | CO(2) + a 3-oxoacyl-[acp] + holo-[acyl-carrier protein] <-> a 2,3,4-saturated fatty acyl-[acp] + a malonyl-[acp] | intracellular | 2.3.1.41 | MetaCyc_GHVL_1231_MONOMER or MetaCyc_GHVL_1468_MONOMER or MetaCyc_GHVL_1675_MONOMER or MetaCyc_GHVL_1697_MONOMER | -
MNXR20330_i | H(+) + NADH(2-) + a trans-2-enoyl-[acyl-carrier protein] <-> a 2,3,4-saturated fatty acyl-[acp] + NAD(+) | intracellular | 1.3.1.9 | - | -
MNXR20331_i | H(+) + a trans-2-enoyl-[acyl-carrier protein] + NADPH <-> NADP(+) + a 2,3,4-saturated fatty acyl-[acp] | intracellular | 1.3.1.10 | - | -
MNXR23862_i | H(+) + NADPH + a crotonyl-[acp] <-> NADP(+) + a butyryl-[acp] | intracellular | 1.3.1.39 | MetaCyc_GHVL_372_MONOMER | -
MNXR23948_i | H(+) + NADH(2-) + a crotonyl-[acp] <-> a butyryl-[acp] + NAD(+) | intracellular | 1.3.1.9 | - | -
MNXR37880_i | CO(2) + a 3-oxo-hexanoyl-[acp] + holo-[acyl-carrier protein] <-> a butyryl-[acp] + a malonyl-[acp] | intracellular | 2.3.1.41 | - | -
MNXR63792_i | H(+) + a butyryl-[acp] + malonyl-CoA <-> CoA + CO(2) + a 3-oxo-hexanoyl-[acp] | intracellular | 2.3.1.41 | MetaCyc_GHVL_1678_MONOMER or MetaCyc_GHVL_1703_MONOMER | -
MNXR14641_i: 2-oxo-acid carboxy-lyase (aldehyde-forming) | H(+) + a 2-oxocarboxylate <-> CO(2) + aldehyde | intracellular | 4.1.1.1 | MetaCyc_GHVL_1356_MONOMER | -
MNXR24112_i | H(+) + pyruvate + a [pyruvate dehydrogenase E2 protein] N6-lipoyl-L-lysine <-> CO(2) + a [pyruvate dehydrogenase E2 protein] N6-S-acetyldihydrolipoyl-L-lysine | intracellular | 1.2.4.1 | MetaCyc_GHVL_642_MONOMER | -
MNXR62612_i | Thiamine diphosphate + a [pyruvate dehydrogenase E2 protein] N6-S-acetyldihydrolipoyl-L-lysine <-> a [pyruvate dehydrogenase E2 protein] N6-lipoyl-L-lysine + 2-Hydroxyethyl-ThPP | intracellular | - | MetaCyc_GHVL_642_MONOMER | -
MNXR56370_i: 2-Acetolactate pyruvate-lyase (carboxylating) | pyruvate + 2-Hydroxyethyl-ThPP <-> H(+) + 2-acetyllactate + Thiamine diphosphate | intracellular | 2.2.1.6 | NT05HA_1730 or NT05HA_1731 | -
MNXR57101_i | H(+) + AMP + Thiamine diphosphate <-> ATP + thiamine(1+) | intracellular | 2.7.6.2 | - | -
MNXR5103_i | H(+) + thiamine(1+) monophosphate(2-) + ADP <-> ATP + thiamine(1+) | intracellular | 2.7.1.89 | - | -
MNXR5047_i | H2O + thiamine(1+) monophosphate(2-) <-> thiamine(1+) + phosphate | intracellular | 3.1.3.2 | MetaCyc_GHVL_2062_MONOMER | -
MNXR20389_i | glycine + a [glycine-cleavage complex H protein] N6-lipoyl-L-lysine <-> a [glycine-cleavage complex H protein] N6-aminomethyldihydrolipoyl-L-lysine + CO(2) | intracellular | 1.4.4.2 | MetaCyc_GHVL_158_MONOMER or MetaCyc_GHVL_225_MONOMER | -
MNXR63794_i | H(+) + an octanoyl-[acp] + malonyl-CoA <-> CoA + CO(2) + a 3-oxo-decanoyl-[acp] | intracellular | 2.3.1.41 | MetaCyc_GHVL_1678_MONOMER or MetaCyc_GHVL_1703_MONOMER | -
MNXR37882_i | CO(2) + a 3-oxo-decanoyl-[acp] + holo-[acyl-carrier protein] <-> an octanoyl-[acp] + a malonyl-[acp] | intracellular | 2.3.1.41 | - | -
MNXR23950_i | H(+) + NADH(2-) + a trans oct-2-enoyl-[acp] <-> an octanoyl-[acp] + NAD(+) | intracellular | 1.3.1.9 | - | -
MNXR23869_i | H(+) + NADPH + a trans oct-2-enoyl-[acp] <-> NADP(+) + an octanoyl-[acp] | intracellular | 1.3.1.39 | MetaCyc_GHVL_372_MONOMER | -
MNXR63989_i | an octanoyl-[acp] + lipoylprotein <-> a [lipoyl-carrier protein] N6-octanoyl-L-lysine + holo-[acyl-carrier protein] | intracellular | 2.3.1.181 | MetaCyc_GHVL_1454_MONOMER | -
MNXR63877_i | ATP + octanoate + lipoylprotein <-> diphosphate(3-) + AMP + a [lipoyl-carrier protein] N6-octanoyl-L-lysine | intracellular | - | - | -
MNXR63990_i | 2 5'-deoxyadenosine + 2 L-methionine zwitterion + a [lipoyl-carrier protein] N6-lipoyl-L-lysine <-> 2 S-adenosyl-L-methionine + a [lipoyl-carrier protein] N6-octanoyl-L-lysine + 2 hydrogen sulfide | intracellular | 2.8.1.8 | MetaCyc_GHVL_1453_MONOMER | -